One subsystem of GCF_009874195.1 (pascalaldo/bigg_models_data), a genome-scale metabolic model of an organism or community that the file does not name: 8 reactions and 6 genes.
The model file names no subsystems; reactions are grouped by the subsystem or pathway that their identifiers have in BiGG, VMH, KEGG or MetaCyc, so a group may be only a fragment of its pathway.

reaction | equation | compartment | EC | gene rule | PMID
Beta glucosidase  cellobiose | Cellobiose + H2O => 2 D-Glucose | extracellular space | 3.2.1.21, 3.2.1.74 | CLOINNGCF_009874195_13340 or CLOINNGCF_009874195_17335 | -
Beta glucosidase  methyl alpha D glucoside | H2O + Alpha Methyl D glucoside => D-Glucose + Methanol | extracellular space | 3.2.1.21 | CLOINNGCF_009874195_13340 | -
Beta glucosidase | H2O + Beta Methylglucoside => D-Glucose + Methanol | extracellular space | 3.2.1.21 | CLOINNGCF_009874195_13340 | -
Glyoxalate carboligase | 2 Glyoxylate + H+ => 2 Hydroxy 3 oxopropanoate + CO2 | cytosol | 4.1.1.47 | - | -
2 hydroxy 3 oxopropionate reductase  NAD | (R)-Glycerate + NAD+ <=> 2 Hydroxy 3 oxopropanoate + H+ + NADH | cytosol | 1.1.1.60 | CLOINNGCF_009874195_06730 | -
Inositol catabolic reactions  lumped | 2-Inosose + ATP => ADP + Dihydroxyacetone phosphate + 2 H+ + Malonate semialdehyde | cytosol | - | CLOINNGCF_009874195_15090 | -
B phosphoglucomutase | Beta D glucose 6 phosphate <=> Beta D Glucose 1 phosphate | cytosol | 5.4.2.6 | CLOINNGCF_009874195_13310 | -
Salicin 6 phosphate glucohydrolase | H2O + Salicin 6-phosphate => 2 Hydroxymethyl phenol + D-Glucose 6-phosphate | cytosol | 3.2.1.86 | CLOINNGCF_009874195_10995 or CLOINNGCF_009874195_13340 or (CLOINNGCF_009874195_10995 and CLOINNGCF_009874195_13340) | -

Genes: CLOINNGCF_009874195_13340, CLOINNGCF_009874195_17335, CLOINNGCF_009874195_06730, CLOINNGCF_009874195_15090, CLOINNGCF_009874195_13310, CLOINNGCF_009874195_10995

Subsystem: Carbohydrates and related molecules